CA1 (SystemsBioinformatics/pub-data): Histidine metabolism
Organism: Lactiplantibacillus plantarum WCFS1
10 reactions and 11 genes.
The model file names no subsystems; reactions are grouped by the subsystem or pathway that their identifiers have in BiGG, VMH, KEGG or MetaCyc, so a group may be only a fragment of its pathway.

1. Phosphoribosylpyrophosphate synthetase (R_PRPPS), EC 2.7.6.1
   ATP + Alpha-D-Ribose 5-phosphate <-> H+ + AMP + 5-Phospho-alpha-D-ribose 1-diphosphate  (cytosol)
   Genes: lp_0471
   Note: BioPath Reaction: RXN00113
MetaNetX (MNX) Equation: MNXR69797

2. ATP phosphoribosyltransferase (R_ATPPRT), EC 2.4.2.17
   ATP + 5-Phospho-alpha-D-ribose 1-diphosphate -> Diphosphate + 1-(5-Phosphoribosyl)-ATP  (cytosol)
   Genes: lp_2560
   Note: BioCyc: META:ATPPHOSPHORIBOSYLTRANS-RXN
BioPath Reaction: RXN00983
MetaNetX (MNX) Equation: MNXR68424
KEGG Reaction: R01071
RHEA: 18473;18474;18475;18476
UniPathway Reaction: UCR01071;UER00006

3. Phosphoribosyl-ATP pyrophosphatase (R_PRATPP), EC 3.6.1.31
   H2O + 1-(5-Phosphoribosyl)-ATP -> H+ + Diphosphate + 1-(5-Phosphoribosyl)-AMP  (cytosol)
   Genes: lp_2552 or lp_2553
   Note: BioCyc: META:HISTPRATPHYD-RXN
BioPath Reaction: RXN01458
MetaNetX (MNX) Equation: MNXR4426
KEGG Reaction: R04035
RHEA: 22828;22829;22830;22831
UniPathway Reaction: UCR04035;UER00007

4. Phosphoribosyl-AMP cyclohydrolase (R_PRAMPC), EC 3.5.4.19
   H2O + 1-(5-Phosphoribosyl)-AMP -> 1-(5-Phosphoribosyl)-5-[(5-phosphoribosylamino)methylideneamino]imidazole-4-carboxamide  (cytosol)
   Genes: lp_2553
   Note: BioCyc: META:HISTCYCLOHYD-RXN
BioPath Reaction: RXN00401
MetaNetX (MNX) Equation: MNXR4424
KEGG Reaction: R04037
RHEA: 20049;20050;20051;20052
UniPathway Reaction: UCR04037;UER00008

5. 1-(5-phosphoribosyl)-5-[(5-phosphoribosylamino)methylideneamino)imidazole-4-carboxamide isomerase (R_PRMICI), EC 5.3.1.16
   1-(5-Phosphoribosyl)-5-[(5-phosphoribosylamino)methylideneamino]imidazole-4-carboxamide <-> 5-[(5-phospho-1-deoxyribulos-1-ylamino)methylideneamino]-1-(5-phosphoribosyl)imidazole-4-carboxamide  (cytosol)
   Genes: lp_2556
   Note: BioCyc: META:PRIBFAICARPISOM-RXN
BioPath Reaction: RXN00126
MetaNetX (MNX) Equation: MNXR4439
KEGG Reaction: R04640
RHEA: 15469;15470;15471;15472
UniPathway Reaction: UCR04640;UER00009

6. Imidazole-glycerol-3-phosphate synthase (R_IG3PS), EC 4.1.3.-
   L-Glutamine + 5-[(5-phospho-1-deoxyribulos-1-ylamino)methylideneamino]-1-(5-phosphoribosyl)imidazole-4-carboxamide -> L-Glutamate + H+ + 5-Amino-1-(5-Phospho-D-ribosyl)imidazole-4-carboxamide + D-erythro-1-(Imidazol-4-yl)glycerol 3-phosphate  (cytosol)
   Genes: lp_2554 or lp_2557 or (lp_2554 and lp_2557)
   Note: BioCyc: META:GLUTAMIDOTRANS-RXN
BioPath Reaction: RXN01139
MetaNetX (MNX) Equation: MNXR31741
KEGG Reaction: R04558
RHEA: 24793;24794;24795;24796
UniPathway Reaction: UCR04558;UER00010;UER00899

7. Imidazoleglycerol-phosphate dehydratase (R_IGPDH), EC 4.2.1.19
   D-erythro-1-(Imidazol-4-yl)glycerol 3-phosphate -> H2O + 3-(Imidazol-4-yl)-2-oxopropyl phosphate  (cytosol)
   Genes: lp_2558
   Note: BioCyc: META:IMIDPHOSDEHYD-RXN
BioPath Reaction: RXN01204
MetaNetX (MNX) Equation: MNXR3090
KEGG Reaction: R03457
RHEA: 11040;11041;11042;11043
UniPathway Reaction: UCR03457;UER00011

8. Histidinol-phosphate transaminase (R_HSTPT), EC 2.6.1.9
   L-Glutamate + 3-(Imidazol-4-yl)-2-oxopropyl phosphate -> 2-Oxoglutarate + L-Histidinol phosphate  (cytosol)
   Genes: lp_2551
   Note: BioCyc: META:HISTAMINOTRANS-RXN
MetaNetX (MNX) Equation: MNXR31722
KEGG Reaction: R03243
RHEA: 23744;23745;23746;23747
UniPathway Reaction: UCR03243;UER00012

9. Histidinol-phosphatase (R_HISTP), EC 3.1.3.15
   H2O + L-Histidinol phosphate -> Phosphate + L-Histidinol  (cytosol)
   Genes: lp_2563
   Note: BioCyc: META:HISTIDPHOS-RXN
BioPath Reaction: RXN00548
MetaNetX (MNX) Equation: MNXR2969
KEGG Reaction: R03013
RHEA: 14465;14466;14467;14468
UniPathway Reaction: UCR03013;UER00013

10. Histidinol dehydrogenase (R_HISTD), EC 1.1.1.23
   H2O + 2 NAD+ + L-Histidinol -> 3 H+ + 2 NADH + L-Histidine  (cytosol)
   Genes: lp_2559
   Note: BioCyc: META:RXN-8001
BioPath Reaction: RXN00505
MetaNetX (MNX) Equation: MNXR2968
KEGG Reaction: R01158
RHEA: 20641;20642;20643;20644
UniPathway Reaction: UCR01158;UER00014

Genes: lp_2560, lp_2559, lp_2563, lp_2551, lp_2554, lp_2557, lp_2558, lp_2553, lp_2552, lp_2556, lp_0471